1778.15 (emmamglass/ProbioticsAndWomensHealth): Fatty acid elongation
Organism: Mycobacterium gordonae
27 reactions and 83 genes.
The model file names no subsystems; reactions are grouped by the subsystem or pathway that their identifiers have in BiGG, VMH, KEGG or MetaCyc, so a group may be only a fragment of its pathway.
The model names genes by KEGG entries, such as mit:OCO_20840. These are probably homologs, not this organism's own genes.

1. 3-ketoacyl-CoA thiolase, EC 2.3.1.16
   3-Oxododecanoyl-CoA + CoA ⇌ Acetyl-CoA + Decanoyl-CoA  (cytosol)
   Genes: mit:OCO_20840 or mcb:Mycch_5590 or mkn:MKAN_09965 or mce:MCAN_28181 or tsv:DSM104635_03035 or mmal:CKJ54_19175 or mfj:MFLOJ_47960

2. Acetyl-Coa C-Acyltransferase, Putative / 3-Ketoacyl-Coa Thiolase, Putative, EC 2.3.1.16, 2.3.1.9
   Butyryl-CoA + Acetyl-CoA ⇌ 3-Oxohexanoyl-CoA + CoA  (cytosol)
   Genes: mkn:MKAN_09280 or mmal:CKJ54_12890 or mit:OCO_20840 or mkn:MKAN_00595 or mcb:Mycch_5590 or mmc:Mmcs_4678 or mkn:MKAN_09965 or mce:MCAN_28181 or adk:Alide2_1838 or sjp:SJA_C1-02090 or tsv:DSM104635_03035 or mkn:MKAN_06265 or loki:Lokiarch_21030 or mmal:CKJ54_19175 or mshg:MSG_04510 or reh:H16_A2148 or ntp:CRH09_19100 or fre:Franean1_3389 or mmi:MMAR_4677 or mmae:MMARE11_48600 or bhz:ACR54_02418 or mfj:MFLOJ_47960 or mli:MULP_04608 or mmae:MMARE11_43600 or noo:FE634_01030 or mtu:Rv0243 or mrh:MycrhN_0943 or abf:AMK58_22500 or mthn:4412656_01414 or mdr:MDOR_25270 or aab:A4R43_07105 or dgi:Desgi_1151

3. 3-Hydroxyacyl-Coa Dehydrogenase (C6:0), EC 1.1.1.211, 1.1.1.35
   NADH + H+ + 3-Oxohexanoyl-CoA ⇌ NAD + (S)-Hydroxyhexanoyl-CoA  (cytosol)
   Genes: mmi:MMAR_4676 or cbw:RR42_s3042

4. Enoyl-Coa Hydratase (C6:0), EC 4.2.1.-, 4.2.1.17, 4.2.1.74
   (S)-Hydroxyhexanoyl-CoA ⇌ H2O + (2E)-Hexenoyl-CoA  (cytosol)
   Genes: mxe:MYXE_40140 or mao:MAP4_1428 or mxe:MYXE_24720 or amq:AMETH_1832 or mul:MUL_0713 or mnv:MNVI_45510 or mnv:MNVI_05630 or mmv:MYCMA_0431 or mkn:MKAN_19490 or mcht:MCHIJ_42380 or mfj:MFLOJ_41210 or mcx:BN42_20180 or mmal:CKJ54_02815 or mul:MUL_0236 or mcb:Mycch_5592 or amah:DLM_1807 or mthn:4412656_03735 or mmi:MMAR_4536 or mid:MIP_05294 or mpa:MAP_1486c or mfj:MFLOJ_30940 or mrh:MycrhN_0130 or mkn:MKAN_13990 or mmc:Mmcs_3540 or mrh:MycrhN_6069 or mcz:BN45_51058 or mli:MULP_04610 or spkc:KC8_16445 or mkn:MKAN_08175 or mrh:MycrhN_0133 or mfj:MFLOJ_42900 or mav:MAV_3307 or mmi:MMAR_4676 or dex:HWD60_13890 or mcz:BN45_60020 or myo:OEM_12080 or mav:MAV_2954 or mmi:MMAR_2863 or sdf:ACG33_12435 or mfj:MFLOJ_40860 or mcq:BN44_80035 or msm:MSMEG_5639 or mmal:CKJ54_03765 or sdv:BN159_8180 or mye:AB431_25565 or mmi:MMAR_0465

5. Trans-Hex-2-Enoyl-Coa Reductase, EC 1.3.1.38, 1.3.1.8
   NADPH + H+ + (2E)-Hexenoyl-CoA ⇌ NADP + Hexanoyl-CoA  (cytosol)
   Genes: amu:Amuc_1190

6. Acetyl-Coa C-Acyltransferase, Putative / 3-Ketoacyl-Coa Thiolase, Putative, EC 2.3.1.16
   Acetyl-CoA + Hexanoyl-CoA ⇌ 3-Oxooctanoyl-CoA + CoA  (cytosol)
   Genes: mit:OCO_20840 or mcb:Mycch_5590 or mkn:MKAN_09965 or mce:MCAN_28181 or tsv:DSM104635_03035 or mmal:CKJ54_19175 or mfj:MFLOJ_47960

7. 3-Hydroxyacyl-Coa Dehydrogenase (C8:0), EC 1.1.1.211, 1.1.1.35
   NADH + H+ + 3-Oxooctanoyl-CoA ⇌ NAD + (S)-Hydroxyoctanoyl-CoA  (cytosol)
   Genes: mmi:MMAR_4676 or cbw:RR42_s3042

8. Enoyl-Coa Hydratase (C8:0), EC 4.2.1.17, 4.2.1.74
   (S)-Hydroxyoctanoyl-CoA ⇌ H2O + (2E)-Octenoyl-CoA  (cytosol)
   Genes: mxe:MYXE_40140 or mao:MAP4_1428 or mxe:MYXE_24720 or amq:AMETH_1832 or mul:MUL_0713 or mnv:MNVI_45510 or mnv:MNVI_05630 or mmv:MYCMA_0431 or mkn:MKAN_19490 or nio:NITINOP_0937 or mcht:MCHIJ_42380 or mfj:MFLOJ_41210 or mcx:BN42_20180 or mmal:CKJ54_02815 or mul:MUL_0236 or mcb:Mycch_5592 or amah:DLM_1807 or mthn:4412656_03735 or mmi:MMAR_4536 or mid:MIP_05294 or mpa:MAP_1486c or mfj:MFLOJ_30940 or mrh:MycrhN_0130 or mkn:MKAN_13990 or mmc:Mmcs_3540 or mrh:MycrhN_6069 or mcz:BN45_51058 or mli:MULP_04610 or spkc:KC8_16445 or mkn:MKAN_08175 or mrh:MycrhN_0133 or mfj:MFLOJ_42900 or mav:MAV_3307 or mmi:MMAR_4676 or dex:HWD60_13890 or mcz:BN45_60020 or myo:OEM_12080 or mav:MAV_2954 or mmi:MMAR_2863 or sdf:ACG33_12435 or mfj:MFLOJ_40860 or mcq:BN44_80035 or msm:MSMEG_5639 or mmal:CKJ54_03765 or sdv:BN159_8180 or mye:AB431_25565 or mmi:MMAR_0465

9. Trans-Oct-2-Enoyl-Coa Reductase, EC 1.3.1.38, 1.3.1.8
   NADPH + H+ + (2E)-Octenoyl-CoA ⇌ NADP + Octanoyl-CoA  (cytosol)
   Genes: amu:Amuc_1190

10. 3-ketoacyl-CoA thiolase, EC 2.3.1.16
   3-Oxodecanoyl-CoA + CoA ⇌ Acetyl-CoA + Octanoyl-CoA  (cytosol)
   Genes: mit:OCO_20840 or mcb:Mycch_5590 or mkn:MKAN_09965 or mce:MCAN_28181 or tsv:DSM104635_03035 or mmal:CKJ54_19175 or mfj:MFLOJ_47960

11. 3-ketoacyl-CoA thiolase, EC 2.3.1.155, 2.3.1.16
   3-Oxopalmitoyl-CoA + CoA ⇌ Acetyl-CoA + Myristoyl-CoA  (cytosol)
   Genes: mit:OCO_20840 or mcb:Mycch_5590 or mkn:MKAN_09965 or mce:MCAN_28181 or tsv:DSM104635_03035 or mmal:CKJ54_19175 or mfj:MFLOJ_47960

12. 3-ketoacyl-CoA thiolase, EC 2.3.1.16
   3-Oxotetradecanoyl-CoA + CoA ⇌ Acetyl-CoA + Lauroyl-CoA  (cytosol)
   Genes: mit:OCO_20840 or mcb:Mycch_5590 or mkn:MKAN_09965 or mce:MCAN_28181 or tsv:DSM104635_03035 or mmal:CKJ54_19175 or mfj:MFLOJ_47960

13. NADPH-dependent trans-2-enoyl-CoA reductase, EC 1.3.1.38, 1.3.1.8
   NADP + Lauroyl-CoA ⇌ NADPH + H+ + (2E)-Dodecenoyl-CoA  (cytosol)
   Genes: amu:Amuc_1190

14. Enoyl-Coa Hydratase (C12:0), EC 4.2.1.17, 4.2.1.74
   (S)-3-Hydroxydodecanoyl-CoA ⇌ H2O + (2E)-Dodecenoyl-CoA  (cytosol)
   Genes: mxe:MYXE_40140 or mao:MAP4_1428 or mxe:MYXE_24720 or amq:AMETH_1832 or mul:MUL_0713 or mnv:MNVI_45510 or mnv:MNVI_05630 or mmv:MYCMA_0431 or mkn:MKAN_19490 or nio:NITINOP_0937 or mcht:MCHIJ_42380 or mfj:MFLOJ_41210 or mcx:BN42_20180 or mmal:CKJ54_02815 or mul:MUL_0236 or mcb:Mycch_5592 or amah:DLM_1807 or mthn:4412656_03735 or mmi:MMAR_4536 or mid:MIP_05294 or mpa:MAP_1486c or mfj:MFLOJ_30940 or mrh:MycrhN_0130 or mkn:MKAN_13990 or mmc:Mmcs_3540 or mrh:MycrhN_6069 or mcz:BN45_51058 or mli:MULP_04610 or spkc:KC8_16445 or mkn:MKAN_08175 or mrh:MycrhN_0133 or mfj:MFLOJ_42900 or mav:MAV_3307 or mmi:MMAR_4676 or dex:HWD60_13890 or mcz:BN45_60020 or myo:OEM_12080 or mav:MAV_2954 or mmi:MMAR_2863 or sdf:ACG33_12435 or mfj:MFLOJ_40860 or mcq:BN44_80035 or msm:MSMEG_5639 or mmal:CKJ54_03765 or sdv:BN159_8180 or mye:AB431_25565 or mmi:MMAR_0465

15. Trans-Tetradec-2-Enoyl-Coa Reductase, EC 1.3.1.38, 1.3.1.8
   NADPH + H+ + (2E)-Tetradecenoyl-CoA ⇌ NADP + Myristoyl-CoA  (cytosol)
   Genes: amu:Amuc_1190

16. Trans-Dec-2-Enoyl-Coa Reductase, EC 1.3.1.38, 1.3.1.8
   NADPH + H+ + (2E)-Decenoyl-CoA ⇌ NADP + Decanoyl-CoA  (cytosol)
   Genes: amu:Amuc_1190

17. 3-Hydroxyacyl-Coa Dehydrogenase (C12:0), EC 1.1.1.211, 1.1.1.35
   NADH + H+ + 3-Oxododecanoyl-CoA ⇌ NAD + (S)-3-Hydroxydodecanoyl-CoA  (cytosol)
   Genes: mmi:MMAR_4676 or cbw:RR42_s3042

18. 3-Hydroxyacyl-Coa Dehydrogenase (C14:0), EC 1.1.1.211, 1.1.1.35
   NADH + H+ + 3-Oxotetradecanoyl-CoA ⇌ NAD + (S)-3-Hydroxytetradecanoyl-CoA  (cytosol)
   Genes: mmi:MMAR_4676 or cbw:RR42_s3042

19. Enoyl-Coa Hydratase (C14:0), EC 4.2.1.17, 4.2.1.74
   (S)-3-Hydroxytetradecanoyl-CoA ⇌ H2O + (2E)-Tetradecenoyl-CoA  (cytosol)
   Genes: mxe:MYXE_40140 or mao:MAP4_1428 or mxe:MYXE_24720 or amq:AMETH_1832 or mul:MUL_0713 or mnv:MNVI_45510 or mnv:MNVI_05630 or mmv:MYCMA_0431 or mkn:MKAN_19490 or nio:NITINOP_0937 or mcht:MCHIJ_42380 or mfj:MFLOJ_41210 or mcx:BN42_20180 or mmal:CKJ54_02815 or mul:MUL_0236 or mcb:Mycch_5592 or amah:DLM_1807 or mthn:4412656_03735 or mmi:MMAR_4536 or mid:MIP_05294 or mpa:MAP_1486c or mfj:MFLOJ_30940 or mrh:MycrhN_0130 or mkn:MKAN_13990 or mmc:Mmcs_3540 or mrh:MycrhN_6069 or mcz:BN45_51058 or mli:MULP_04610 or spkc:KC8_16445 or mkn:MKAN_08175 or mrh:MycrhN_0133 or mfj:MFLOJ_42900 or mav:MAV_3307 or mmi:MMAR_4676 or dex:HWD60_13890 or mcz:BN45_60020 or myo:OEM_12080 or mav:MAV_2954 or mmi:MMAR_2863 or sdf:ACG33_12435 or mfj:MFLOJ_40860 or mcq:BN44_80035 or msm:MSMEG_5639 or mmal:CKJ54_03765 or sdv:BN159_8180 or mye:AB431_25565 or mmi:MMAR_0465

20. 3-Hydroxyacyl-Coa Dehydrogenase (C16:0), EC 1.1.1.211, 1.1.1.35
   NADH + H+ + 3-Oxopalmitoyl-CoA ⇌ NAD + (S)-3-Hydroxyhexadecanoyl-CoA  (cytosol)
   Genes: mmi:MMAR_4676 or cbw:RR42_s3042

21. Enoyl-Coa Hydratase (C16:0), EC 4.2.1.17, 4.2.1.74
   (S)-3-Hydroxyhexadecanoyl-CoA ⇌ H2O + (2E)-Hexadecenoyl-CoA  (cytosol)
   Genes: mxe:MYXE_40140 or mao:MAP4_1428 or mxe:MYXE_24720 or amq:AMETH_1832 or mul:MUL_0713 or mnv:MNVI_45510 or mnv:MNVI_05630 or mmv:MYCMA_0431 or mkn:MKAN_19490 or nio:NITINOP_0937 or mcht:MCHIJ_42380 or mfj:MFLOJ_41210 or mcx:BN42_20180 or mmal:CKJ54_02815 or mul:MUL_0236 or mcb:Mycch_5592 or amah:DLM_1807 or mthn:4412656_03735 or mmi:MMAR_4536 or mid:MIP_05294 or mpa:MAP_1486c or mfj:MFLOJ_30940 or mrh:MycrhN_0130 or mkn:MKAN_13990 or mmc:Mmcs_3540 or mrh:MycrhN_6069 or mcz:BN45_51058 or mli:MULP_04610 or spkc:KC8_16445 or mkn:MKAN_08175 or mrh:MycrhN_0133 or mfj:MFLOJ_42900 or mav:MAV_3307 or mmi:MMAR_4676 or dex:HWD60_13890 or mcz:BN45_60020 or myo:OEM_12080 or mav:MAV_2954 or mmi:MMAR_2863 or sdf:ACG33_12435 or mfj:MFLOJ_40860 or mcq:BN44_80035 or msm:MSMEG_5639 or mmal:CKJ54_03765 or sdv:BN159_8180 or mye:AB431_25565 or mmi:MMAR_0465

22. Hexadecanoyl-Coa:Nadp+ Trans-2-Oxidoreductase;, EC 1.3.1.38, 1.3.1.8
   NADPH + H+ + (2E)-Hexadecenoyl-CoA ⇌ NADP + Palmitoyl-CoA  (cytosol)
   Genes: amu:Amuc_1190

23. Palmitoyl-Coa Deacylase, EC 3.1.2.2, 3.1.2.22
   H2O + Palmitoyl-CoA → CoA + H+ + Palmitate  (cytosol)
   Genes: thec:FFX45_12040

24. (3S)-3-Hydroxyacyl-CoA hydro-lyase, EC 4.2.1.-, 4.2.1.134, 4.2.1.17
   (S)-3-Hydroxyacyl-CoA ⇌ H2O + trans-2-Enoyl-CoA  (cytosol)
   Genes: dex:HWD60_13890

25. 3-Hydroxyacyl-Coa Dehydrogenase (C10:0), EC 1.1.1.211, 1.1.1.35
   NADH + H+ + 3-Oxodecanoyl-CoA ⇌ NAD + (S)-Hydroxydecanoyl-CoA  (cytosol)
   Genes: cbw:RR42_s3042

26. Enoyl-Coa Hydratase (C10:0), EC 4.2.1.17, 4.2.1.74
   (S)-Hydroxydecanoyl-CoA ⇌ H2O + (2E)-Decenoyl-CoA  (cytosol)
   Genes: mxe:MYXE_40140 or mao:MAP4_1428 or mxe:MYXE_24720 or amq:AMETH_1832 or mul:MUL_0713 or mnv:MNVI_45510 or mnv:MNVI_05630 or mmv:MYCMA_0431 or mkn:MKAN_19490 or nio:NITINOP_0937 or mcht:MCHIJ_42380 or mfj:MFLOJ_41210 or mcx:BN42_20180 or mmal:CKJ54_02815 or mul:MUL_0236 or mcb:Mycch_5592 or amah:DLM_1807 or mthn:4412656_03735 or mmi:MMAR_4536 or mid:MIP_05294 or mpa:MAP_1486c or mfj:MFLOJ_30940 or mrh:MycrhN_0130 or mkn:MKAN_13990 or mmc:Mmcs_3540 or mrh:MycrhN_6069 or mcz:BN45_51058 or mli:MULP_04610 or spkc:KC8_16445 or mkn:MKAN_08175 or mrh:MycrhN_0133 or mfj:MFLOJ_42900 or mav:MAV_3307 or mmi:MMAR_4676 or dex:HWD60_13890 or mcz:BN45_60020 or myo:OEM_12080 or mav:MAV_2954 or mmi:MMAR_2863 or sdf:ACG33_12435 or mfj:MFLOJ_40860 or mcq:BN44_80035 or msm:MSMEG_5639 or mmal:CKJ54_03765 or sdv:BN159_8180 or mye:AB431_25565 or mmi:MMAR_0465

27. (3R)-3-Hydroxyacyl-CoA:NADP+ oxidoreductase, EC 1.1.1.330, 1.1.1.36
   (R)-3-Hydroxyacyl-CoA + NADP ⇌ 3-Oxoacyl-CoA + NADPH + H+  (cytosol)
   Genes: miv:C4E04_02890